Carbon fixation in photosynthetic organisms in Eremococcus coleocola ACS-139-V-Col8
Subsystem of 908337.3 (emmamglass/ProbioticsAndWomensHealth), a genome-scale metabolic model of Eremococcus coleocola ACS-139-V-Col8. It holds 3 reactions and 4 genes.
The model file names no subsystems; reactions are grouped by the subsystem or pathway that their identifiers have in BiGG, VMH, KEGG or MetaCyc, so a group may be only a fragment of its pathway.
Gene identifiers with a prefix, such as abae:CL176_01840, appear to be sequence matches in KEGG and can belong to other species.

1. Transketolase, Putative (rxn31366_c), EC 2.2.1.1
   D-fructose-6-phosphate + Glyceraldehyde3-phosphate <-> D-Xylulose5-phosphate + D-Erythrose4-phosphate  (cytosol)
   Genes: abae:CL176_01840 or apv:Apar_0129

2. Sedoheptulose 1,7-Bisphosphate D-Glyceraldehyde-3-Phosphate-Lyase (rxn31868_c), EC 4.1.2.-, 4.1.2.13
   Glycerone-phosphate + D-Erythrose4-phosphate <-> Sedoheptulose 1,7-bisphosphate  (cytosol)
   Genes: sau:SA2399

3. D-fructose-6-phosphate D-erythrose-4-phosphate-lyase (adding phosphate, acetyl-phosphate-forming) (rxn15060_c), EC 4.1.2.22
   6-O-phosphonato-beta-D-fructofuranose + Phosphate -> H2O + Acetylphosphate + D-Erythrose4-phosphate  (cytosol)
   Genes: abae:CL176_01850